One subsystem of ecModel_batch (SysBioChalmers/EnzymeConstrained_humanModels), a genome-scale metabolic model of Homo sapiens: 3107 reactions and 348 genes (part 4 of 13).

637. (No3)
   4.6296e-05 prot_P07148 [extracellular] + pmet_HMR_0412 [extracellular] => adrenic acid [cytosol]
   Genes: FABP1

638. (No4)
   4.6296e-05 prot_Q01469 [extracellular] + pmet_HMR_0412 [extracellular] => adrenic acid [cytosol]
   Genes: FABP5

639. (No5)
   4.6296e-05 prot_Q6P1M0 [extracellular] + pmet_HMR_0412 [extracellular] => adrenic acid [cytosol]
   Genes: SLC27A4

640. (No6)
   4.6296e-05 prot_P51161 [extracellular] + pmet_HMR_0412 [extracellular] => adrenic acid [cytosol]
   Genes: FABP6

641. (arm)
   adrenic acid + Na+ => pmet_HMR_8944  (extracellular)
   Genes: SLC27A1 or SLC27A3 or SLC27A4

642. (No1)
   4.6296e-05 prot_Q6PCB7 [extracellular] + pmet_HMR_8944 [extracellular] => adrenic acid [cytosol] + Na+ [cytosol]
   Genes: SLC27A1

643. (No2)
   4.6296e-05 prot_Q5K4L6 [extracellular] + pmet_HMR_8944 [extracellular] => adrenic acid [cytosol] + Na+ [cytosol]
   Genes: SLC27A3

644. (No3)
   4.6296e-05 prot_Q6P1M0 [extracellular] + pmet_HMR_8944 [extracellular] => adrenic acid [cytosol] + Na+ [cytosol]
   Genes: SLC27A4

645. (arm)
   arachidonate => pmet_HMR_0408  (extracellular)
   Genes: SLC27A1 or SLC27A3 or FABP1 or FABP5 or SLC27A4 or FABP6

646. (No1)
   4.6296e-05 prot_Q6PCB7 [extracellular] + pmet_HMR_0408 [extracellular] => arachidonate [cytosol]
   Genes: SLC27A1

647. HMR 0984
   arachidonate [cytosol] => arachidonate [nucleus]

648. (reversible)
   arachidonate [nucleus] => arachidonate [cytosol]

649. ATP-Binding Cassette (ABC) Tcdb:3.A.1.203.3
   arachidonate [cytosol] + ATP [cytosol] + H2O [cytosol] => ADP [cytosol] + arachidonate [peroxisome] + H+ [cytosol] + Pi [cytosol]
   Genes: ABCD1

650. (No2)
   4.6296e-05 prot_Q5K4L6 [extracellular] + pmet_HMR_0408 [extracellular] => arachidonate [cytosol]
   Genes: SLC27A3

651. (No3)
   4.6296e-05 prot_P07148 [extracellular] + pmet_HMR_0408 [extracellular] => arachidonate [cytosol]
   Genes: FABP1

652. (No4)
   4.6296e-05 prot_Q01469 [extracellular] + pmet_HMR_0408 [extracellular] => arachidonate [cytosol]
   Genes: FABP5

653. (No5)
   4.6296e-05 prot_Q6P1M0 [extracellular] + pmet_HMR_0408 [extracellular] => arachidonate [cytosol]
   Genes: SLC27A4

654. (No6)
   4.6296e-05 prot_P51161 [extracellular] + pmet_HMR_0408 [extracellular] => arachidonate [cytosol]
   Genes: FABP6

655. (arm)
   arachidonate + Na+ => pmet_HMR_8943  (extracellular)
   Genes: SLC27A1 or SLC27A3 or SLC27A4

656. (No1)
   4.6296e-05 prot_Q6PCB7 [extracellular] + pmet_HMR_8943 [extracellular] => arachidonate [cytosol] + Na+ [cytosol]
   Genes: SLC27A1

657. (No2)
   4.6296e-05 prot_Q5K4L6 [extracellular] + pmet_HMR_8943 [extracellular] => arachidonate [cytosol] + Na+ [cytosol]
   Genes: SLC27A3

658. (No3)
   4.6296e-05 prot_Q6P1M0 [extracellular] + pmet_HMR_8943 [extracellular] => arachidonate [cytosol] + Na+ [cytosol]
   Genes: SLC27A4

659. Arachidonate (N-C18:1) Transport by FATP (arm)
   arachidonate [extracellular] + ATP [cytosol] + CoA [cytosol] => pmet_ARACHDFATPtc [extracellular]
   Genes: SLC27A1 or SLC27A4

660. Arachidonate (N-C18:1) Transport by FATP (No1)
   4.6296e-05 prot_Q6PCB7 [extracellular] + pmet_ARACHDFATPtc [extracellular] => AMP [cytosol] + arachidonyl-CoA [cytosol] + PPi [cytosol]
   Genes: SLC27A1

661. HMR_3014
   arachidonyl-CoA [cytosol] + ATP [cytosol] + H2O [cytosol] => ADP [cytosol] + arachidonyl-CoA [peroxisome] + H+ [cytosol] + Pi [cytosol]
   Genes: IDH3G or ABCD1 or SLC6A8 or SSR4 or BCAP31 or PLXNB3

662. Arachidonate (N-C18:1) Transport by FATP (No2)
   4.6296e-05 prot_Q6P1M0 [extracellular] + pmet_ARACHDFATPtc [extracellular] => AMP [cytosol] + arachidonyl-CoA [cytosol] + PPi [cytosol]
   Genes: SLC27A4

663. (arm)
   behenic acid => pmet_HMR_0312  (extracellular)
   Genes: SLC27A1 or SLC27A3 or FABP1 or FABP5 or SLC27A4 or FABP6

664. (No1)
   4.6296e-05 prot_Q6PCB7 [extracellular] + pmet_HMR_0312 [extracellular] => behenic acid [cytosol]
   Genes: SLC27A1

665. (No2)
   4.6296e-05 prot_Q5K4L6 [extracellular] + pmet_HMR_0312 [extracellular] => behenic acid [cytosol]
   Genes: SLC27A3

666. (No3)
   4.6296e-05 prot_P07148 [extracellular] + pmet_HMR_0312 [extracellular] => behenic acid [cytosol]
   Genes: FABP1

667. (No4)
   4.6296e-05 prot_Q01469 [extracellular] + pmet_HMR_0312 [extracellular] => behenic acid [cytosol]
   Genes: FABP5

668. (No5)
   4.6296e-05 prot_Q6P1M0 [extracellular] + pmet_HMR_0312 [extracellular] => behenic acid [cytosol]
   Genes: SLC27A4

669. (No6)
   4.6296e-05 prot_P51161 [extracellular] + pmet_HMR_0312 [extracellular] => behenic acid [cytosol]
   Genes: FABP6

670. (arm)
   cerotic acid => pmet_HMR_0340  (extracellular)
   Genes: SLC27A1 or SLC27A3 or FABP1 or FABP5 or SLC27A4 or FABP6

671. (No1)
   4.6296e-05 prot_Q6PCB7 [extracellular] + pmet_HMR_0340 [extracellular] => cerotic acid [cytosol]
   Genes: SLC27A1

672. (No2)
   4.6296e-05 prot_Q5K4L6 [extracellular] + pmet_HMR_0340 [extracellular] => cerotic acid [cytosol]
   Genes: SLC27A3

673. (No3)
   4.6296e-05 prot_P07148 [extracellular] + pmet_HMR_0340 [extracellular] => cerotic acid [cytosol]
   Genes: FABP1

674. (No4)
   4.6296e-05 prot_Q01469 [extracellular] + pmet_HMR_0340 [extracellular] => cerotic acid [cytosol]
   Genes: FABP5

675. (No5)
   4.6296e-05 prot_Q6P1M0 [extracellular] + pmet_HMR_0340 [extracellular] => cerotic acid [cytosol]
   Genes: SLC27A4

676. (No6)
   4.6296e-05 prot_P51161 [extracellular] + pmet_HMR_0340 [extracellular] => cerotic acid [cytosol]
   Genes: FABP6

677. (arm)
   cis-cetoleic acid => pmet_HMR_0322  (extracellular)
   Genes: SLC27A1 or SLC27A3 or FABP1 or FABP5 or SLC27A4 or FABP6

678. (No1)
   4.6296e-05 prot_Q6PCB7 [extracellular] + pmet_HMR_0322 [extracellular] => cis-cetoleic acid [cytosol]
   Genes: SLC27A1

679. (No2)
   4.6296e-05 prot_Q5K4L6 [extracellular] + pmet_HMR_0322 [extracellular] => cis-cetoleic acid [cytosol]
   Genes: SLC27A3

680. (No3)
   4.6296e-05 prot_P07148 [extracellular] + pmet_HMR_0322 [extracellular] => cis-cetoleic acid [cytosol]
   Genes: FABP1

681. (No4)
   4.6296e-05 prot_Q01469 [extracellular] + pmet_HMR_0322 [extracellular] => cis-cetoleic acid [cytosol]
   Genes: FABP5

682. (No5)
   4.6296e-05 prot_Q6P1M0 [extracellular] + pmet_HMR_0322 [extracellular] => cis-cetoleic acid [cytosol]
   Genes: SLC27A4

683. (No6)
   4.6296e-05 prot_P51161 [extracellular] + pmet_HMR_0322 [extracellular] => cis-cetoleic acid [cytosol]
   Genes: FABP6

684. (arm)
   cis-erucic acid => pmet_HMR_0318  (extracellular)
   Genes: SLC27A1 or SLC27A3 or FABP1 or FABP5 or SLC27A4 or FABP6

685. (No1)
   4.6296e-05 prot_Q6PCB7 [extracellular] + pmet_HMR_0318 [extracellular] => cis-erucic acid [cytosol]
   Genes: SLC27A1

686. (No2)
   4.6296e-05 prot_Q5K4L6 [extracellular] + pmet_HMR_0318 [extracellular] => cis-erucic acid [cytosol]
   Genes: SLC27A3

687. (No3)
   4.6296e-05 prot_P07148 [extracellular] + pmet_HMR_0318 [extracellular] => cis-erucic acid [cytosol]
   Genes: FABP1

688. (No4)
   4.6296e-05 prot_Q01469 [extracellular] + pmet_HMR_0318 [extracellular] => cis-erucic acid [cytosol]
   Genes: FABP5

689. (No5)
   4.6296e-05 prot_Q6P1M0 [extracellular] + pmet_HMR_0318 [extracellular] => cis-erucic acid [cytosol]
   Genes: SLC27A4

690. (No6)
   4.6296e-05 prot_P51161 [extracellular] + pmet_HMR_0318 [extracellular] => cis-erucic acid [cytosol]
   Genes: FABP6

691. (arm)
   cis-gondoic acid => pmet_HMR_0292  (extracellular)
   Genes: SLC27A1 or SLC27A3 or FABP1 or FABP5 or SLC27A4 or FABP6

692. (No1)
   4.6296e-05 prot_Q6PCB7 [extracellular] + pmet_HMR_0292 [extracellular] => cis-gondoic acid [cytosol]
   Genes: SLC27A1

693. (No2)
   4.6296e-05 prot_Q5K4L6 [extracellular] + pmet_HMR_0292 [extracellular] => cis-gondoic acid [cytosol]
   Genes: SLC27A3

694. (No3)
   4.6296e-05 prot_P07148 [extracellular] + pmet_HMR_0292 [extracellular] => cis-gondoic acid [cytosol]
   Genes: FABP1

695. (No4)
   4.6296e-05 prot_Q01469 [extracellular] + pmet_HMR_0292 [extracellular] => cis-gondoic acid [cytosol]
   Genes: FABP5

696. (No5)
   4.6296e-05 prot_Q6P1M0 [extracellular] + pmet_HMR_0292 [extracellular] => cis-gondoic acid [cytosol]
   Genes: SLC27A4

697. (No6)
   4.6296e-05 prot_P51161 [extracellular] + pmet_HMR_0292 [extracellular] => cis-gondoic acid [cytosol]
   Genes: FABP6

698. Transport of 11-Cis-Eicosenoate, Active (arm)
   ATP [cytosol] + cis-gondoic acid [extracellular] + H2O [cytosol] => pmet_CE2510ABCt [cytosol]
   Genes: SLC27A5 or SLC27A1 or SLC27A2 or SLC27A3 or SLC27A4

699. Transport of 11-Cis-Eicosenoate, Active (No1)
   0.00017815 prot_Q9Y2P5 [extracellular] + pmet_CE2510ABCt [cytosol] => ADP [cytosol] + cis-gondoic acid [cytosol] + H+ [cytosol] + Pi [cytosol]
   Genes: SLC27A5

700. Transport of 11-Cis-Eicosenoate, Active (No2)
   4.6296e-05 prot_Q6PCB7 [extracellular] + pmet_CE2510ABCt [cytosol] => ADP [cytosol] + cis-gondoic acid [cytosol] + H+ [cytosol] + Pi [cytosol]
   Genes: SLC27A1

701. Transport of 11-Cis-Eicosenoate, Active (No3)
   0.0095785 prot_O14975 [extracellular] + pmet_CE2510ABCt [cytosol] => ADP [cytosol] + cis-gondoic acid [cytosol] + H+ [cytosol] + Pi [cytosol]
   Genes: SLC27A2

702. Transport of 11-Cis-Eicosenoate, Active (No4)
   4.6296e-05 prot_Q5K4L6 [extracellular] + pmet_CE2510ABCt [cytosol] => ADP [cytosol] + cis-gondoic acid [cytosol] + H+ [cytosol] + Pi [cytosol]
   Genes: SLC27A3

703. Transport of 11-Cis-Eicosenoate, Active (No5)
   4.6296e-05 prot_Q6P1M0 [extracellular] + pmet_CE2510ABCt [cytosol] => ADP [cytosol] + cis-gondoic acid [cytosol] + H+ [cytosol] + Pi [cytosol]
   Genes: SLC27A4

704. (arm)
   cis-vaccenic acid => pmet_HMR_0258  (extracellular)
   Genes: SLC27A1 or SLC27A3 or FABP1 or FABP5 or SLC27A4 or FABP6

705. (No1)
   4.6296e-05 prot_Q6PCB7 [extracellular] + pmet_HMR_0258 [extracellular] => cis-vaccenic acid [cytosol]
   Genes: SLC27A1

706. (No2)
   4.6296e-05 prot_Q5K4L6 [extracellular] + pmet_HMR_0258 [extracellular] => cis-vaccenic acid [cytosol]
   Genes: SLC27A3

707. (No3)
   4.6296e-05 prot_P07148 [extracellular] + pmet_HMR_0258 [extracellular] => cis-vaccenic acid [cytosol]
   Genes: FABP1

708. (No4)
   4.6296e-05 prot_Q01469 [extracellular] + pmet_HMR_0258 [extracellular] => cis-vaccenic acid [cytosol]
   Genes: FABP5

709. (No5)
   4.6296e-05 prot_Q6P1M0 [extracellular] + pmet_HMR_0258 [extracellular] => cis-vaccenic acid [cytosol]
   Genes: SLC27A4

710. (No6)
   4.6296e-05 prot_P51161 [extracellular] + pmet_HMR_0258 [extracellular] => cis-vaccenic acid [cytosol]
   Genes: FABP6

711. (arm)
   DHA => pmet_HMR_0376  (extracellular)
   Genes: SLC27A1 or SLC27A3 or FABP1 or FABP5 or SLC27A4 or FABP6

712. (No1)
   4.6296e-05 prot_Q6PCB7 [extracellular] + pmet_HMR_0376 [extracellular] => DHA [cytosol]
   Genes: SLC27A1

713. (No2)
   4.6296e-05 prot_Q5K4L6 [extracellular] + pmet_HMR_0376 [extracellular] => DHA [cytosol]
   Genes: SLC27A3

714. (No3)
   4.6296e-05 prot_P07148 [extracellular] + pmet_HMR_0376 [extracellular] => DHA [cytosol]
   Genes: FABP1

715. (No4)
   4.6296e-05 prot_Q01469 [extracellular] + pmet_HMR_0376 [extracellular] => DHA [cytosol]
   Genes: FABP5

716. (No5)
   4.6296e-05 prot_Q6P1M0 [extracellular] + pmet_HMR_0376 [extracellular] => DHA [cytosol]
   Genes: SLC27A4

717. (No6)
   4.6296e-05 prot_P51161 [extracellular] + pmet_HMR_0376 [extracellular] => DHA [cytosol]
   Genes: FABP6

718. (arm)
   DHA + Na+ => pmet_HMR_8945  (extracellular)
   Genes: SLC27A1 or SLC27A3 or SLC27A4

719. (No1)
   4.6296e-05 prot_Q6PCB7 [extracellular] + pmet_HMR_8945 [extracellular] => DHA [cytosol] + Na+ [cytosol]
   Genes: SLC27A1

720. (No2)
   4.6296e-05 prot_Q5K4L6 [extracellular] + pmet_HMR_8945 [extracellular] => DHA [cytosol] + Na+ [cytosol]
   Genes: SLC27A3

721. (No3)
   4.6296e-05 prot_Q6P1M0 [extracellular] + pmet_HMR_8945 [extracellular] => DHA [cytosol] + Na+ [cytosol]
   Genes: SLC27A4

722. (arm)
   dihomo-gamma-linolenate => pmet_HMR_0404  (extracellular)
   Genes: SLC27A1 or SLC27A3 or FABP1 or FABP5 or SLC27A4 or FABP6

723. (No1)
   4.6296e-05 prot_Q6PCB7 [extracellular] + pmet_HMR_0404 [extracellular] => dihomo-gamma-linolenate [cytosol]
   Genes: SLC27A1

724. (No2)
   4.6296e-05 prot_Q5K4L6 [extracellular] + pmet_HMR_0404 [extracellular] => dihomo-gamma-linolenate [cytosol]
   Genes: SLC27A3

725. (No3)
   4.6296e-05 prot_P07148 [extracellular] + pmet_HMR_0404 [extracellular] => dihomo-gamma-linolenate [cytosol]
   Genes: FABP1

726. (No4)
   4.6296e-05 prot_Q01469 [extracellular] + pmet_HMR_0404 [extracellular] => dihomo-gamma-linolenate [cytosol]
   Genes: FABP5

727. (No5)
   4.6296e-05 prot_Q6P1M0 [extracellular] + pmet_HMR_0404 [extracellular] => dihomo-gamma-linolenate [cytosol]
   Genes: SLC27A4

728. (No6)
   4.6296e-05 prot_P51161 [extracellular] + pmet_HMR_0404 [extracellular] => dihomo-gamma-linolenate [cytosol]
   Genes: FABP6

729. (arm)
   DPA => pmet_HMR_0364  (extracellular)
   Genes: SLC27A1 or SLC27A3 or FABP1 or FABP5 or SLC27A4 or FABP6

730. (No1)
   4.6296e-05 prot_Q6PCB7 [extracellular] + pmet_HMR_0364 [extracellular] => DPA [cytosol]
   Genes: SLC27A1

731. (No2)
   4.6296e-05 prot_Q5K4L6 [extracellular] + pmet_HMR_0364 [extracellular] => DPA [cytosol]
   Genes: SLC27A3

732. (No3)
   4.6296e-05 prot_P07148 [extracellular] + pmet_HMR_0364 [extracellular] => DPA [cytosol]
   Genes: FABP1

733. (No4)
   4.6296e-05 prot_Q01469 [extracellular] + pmet_HMR_0364 [extracellular] => DPA [cytosol]
   Genes: FABP5

734. (No5)
   4.6296e-05 prot_Q6P1M0 [extracellular] + pmet_HMR_0364 [extracellular] => DPA [cytosol]
   Genes: SLC27A4

735. (No6)
   4.6296e-05 prot_P51161 [extracellular] + pmet_HMR_0364 [extracellular] => DPA [cytosol]
   Genes: FABP6

736. (arm)
   eicosanoate => pmet_HMR_0282  (extracellular)
   Genes: SLC27A1 or SLC27A3 or FABP1 or FABP5 or SLC27A4 or FABP6

737. (No1)
   4.6296e-05 prot_Q6PCB7 [extracellular] + pmet_HMR_0282 [extracellular] => eicosanoate [cytosol]
   Genes: SLC27A1

738. (No2)
   4.6296e-05 prot_Q5K4L6 [extracellular] + pmet_HMR_0282 [extracellular] => eicosanoate [cytosol]
   Genes: SLC27A3

739. (No3)
   4.6296e-05 prot_P07148 [extracellular] + pmet_HMR_0282 [extracellular] => eicosanoate [cytosol]
   Genes: FABP1

740. (No4)
   4.6296e-05 prot_Q01469 [extracellular] + pmet_HMR_0282 [extracellular] => eicosanoate [cytosol]
   Genes: FABP5

741. (No5)
   4.6296e-05 prot_Q6P1M0 [extracellular] + pmet_HMR_0282 [extracellular] => eicosanoate [cytosol]
   Genes: SLC27A4

742. (No6)
   4.6296e-05 prot_P51161 [extracellular] + pmet_HMR_0282 [extracellular] => eicosanoate [cytosol]
   Genes: FABP6

743. (arm)
   eicosanoate + Na+ => pmet_HMR_8942  (extracellular)
   Genes: SLC27A1 or SLC27A3 or SLC27A4

744. (No1)
   4.6296e-05 prot_Q6PCB7 [extracellular] + pmet_HMR_8942 [extracellular] => eicosanoate [cytosol] + Na+ [cytosol]
   Genes: SLC27A1

745. (No2)
   4.6296e-05 prot_Q5K4L6 [extracellular] + pmet_HMR_8942 [extracellular] => eicosanoate [cytosol] + Na+ [cytosol]
   Genes: SLC27A3

746. (No3)
   4.6296e-05 prot_Q6P1M0 [extracellular] + pmet_HMR_8942 [extracellular] => eicosanoate [cytosol] + Na+ [cytosol]
   Genes: SLC27A4

747. (arm)
   elaidate => pmet_HMR_0266  (extracellular)
   Genes: SLC27A1 or SLC27A3 or FABP1 or FABP5 or SLC27A4 or FABP6

748. (No1)
   4.6296e-05 prot_Q6PCB7 [extracellular] + pmet_HMR_0266 [extracellular] => elaidate [cytosol]
   Genes: SLC27A1

749. (No2)
   4.6296e-05 prot_Q5K4L6 [extracellular] + pmet_HMR_0266 [extracellular] => elaidate [cytosol]
   Genes: SLC27A3

750. (No3)
   4.6296e-05 prot_P07148 [extracellular] + pmet_HMR_0266 [extracellular] => elaidate [cytosol]
   Genes: FABP1

751. (No4)
   4.6296e-05 prot_Q01469 [extracellular] + pmet_HMR_0266 [extracellular] => elaidate [cytosol]
   Genes: FABP5

752. (No5)
   4.6296e-05 prot_Q6P1M0 [extracellular] + pmet_HMR_0266 [extracellular] => elaidate [cytosol]
   Genes: SLC27A4

753. (No6)
   4.6296e-05 prot_P51161 [extracellular] + pmet_HMR_0266 [extracellular] => elaidate [cytosol]
   Genes: FABP6

754. (arm)
   EPA => pmet_HMR_0360  (extracellular)
   Genes: SLC27A1 or SLC27A3 or FABP1 or FABP5 or SLC27A4 or FABP6

755. (No1)
   4.6296e-05 prot_Q6PCB7 [extracellular] + pmet_HMR_0360 [extracellular] => EPA [cytosol]
   Genes: SLC27A1

756. HMR_2575
   EPA [cytosol] => EPA [peroxisome]

757. (reversible)
   EPA [peroxisome] => EPA [cytosol]

758. HMR_2564
   EPA [cytosol] => EPA [nucleus]

759. (reversible)
   EPA [nucleus] => EPA [cytosol]

760. (arm)
   EPA + H+ + NADPH + O2 => pmet_HMR_2585  (cytosol)
   Genes: PTGS2 or PTGS1

761. (No1)
   5.2659e-08 prot_P35354 [extracellular] + pmet_HMR_2585 [cytosol] => (18R)-HEPE [cytosol] + H2O [cytosol] + NADP+ [cytosol]
   Genes: PTGS2

762. Transport (ATP-Dependent) into Extracellular Space, EC 3.6.3.44
   (18R)-HEPE [cytosol] + ATP [cytosol] + H2O [cytosol] => ADP [cytosol] + H+ [cytosol] + Pi [cytosol] + (18R)-HEPE [extracellular]
   Genes: ABCC1 or ABCC4

763. (No2)
   5.2659e-08 prot_P23219 [extracellular] + pmet_HMR_2585 [cytosol] => (18R)-HEPE [cytosol] + H2O [cytosol] + NADP+ [cytosol]
   Genes: PTGS1

764. (No2)
   4.6296e-05 prot_Q5K4L6 [extracellular] + pmet_HMR_0360 [extracellular] => EPA [cytosol]
   Genes: SLC27A3

765. (No3)
   4.6296e-05 prot_P07148 [extracellular] + pmet_HMR_0360 [extracellular] => EPA [cytosol]
   Genes: FABP1

766. (No4)
   4.6296e-05 prot_Q01469 [extracellular] + pmet_HMR_0360 [extracellular] => EPA [cytosol]
   Genes: FABP5

767. (No5)
   4.6296e-05 prot_Q6P1M0 [extracellular] + pmet_HMR_0360 [extracellular] => EPA [cytosol]
   Genes: SLC27A4

768. (No6)
   4.6296e-05 prot_P51161 [extracellular] + pmet_HMR_0360 [extracellular] => EPA [cytosol]
   Genes: FABP6

769. (arm)
   gamma-linolenate => pmet_HMR_0400  (extracellular)
   Genes: SLC27A1 or SLC27A3 or FABP1 or FABP5 or SLC27A4 or FABP6

770. (No1)
   4.6296e-05 prot_Q6PCB7 [extracellular] + pmet_HMR_0400 [extracellular] => gamma-linolenate [cytosol]
   Genes: SLC27A1

771. (No2)
   4.6296e-05 prot_Q5K4L6 [extracellular] + pmet_HMR_0400 [extracellular] => gamma-linolenate [cytosol]
   Genes: SLC27A3

772. (No3)
   4.6296e-05 prot_P07148 [extracellular] + pmet_HMR_0400 [extracellular] => gamma-linolenate [cytosol]
   Genes: FABP1

773. (No4)
   4.6296e-05 prot_Q01469 [extracellular] + pmet_HMR_0400 [extracellular] => gamma-linolenate [cytosol]
   Genes: FABP5

774. (No5)
   4.6296e-05 prot_Q6P1M0 [extracellular] + pmet_HMR_0400 [extracellular] => gamma-linolenate [cytosol]
   Genes: SLC27A4

775. (No6)
   4.6296e-05 prot_P51161 [extracellular] + pmet_HMR_0400 [extracellular] => gamma-linolenate [cytosol]
   Genes: FABP6

776. (arm)
   henicosanoic acid => pmet_HMR_0308  (extracellular)
   Genes: SLC27A1 or SLC27A3 or FABP1 or FABP5 or SLC27A4 or FABP6

777. (No1)
   4.6296e-05 prot_Q6PCB7 [extracellular] + pmet_HMR_0308 [extracellular] => henicosanoic acid [cytosol]
   Genes: SLC27A1

778. (No2)
   4.6296e-05 prot_Q5K4L6 [extracellular] + pmet_HMR_0308 [extracellular] => henicosanoic acid [cytosol]
   Genes: SLC27A3

779. (No3)
   4.6296e-05 prot_P07148 [extracellular] + pmet_HMR_0308 [extracellular] => henicosanoic acid [cytosol]
   Genes: FABP1

780. (No4)
   4.6296e-05 prot_Q01469 [extracellular] + pmet_HMR_0308 [extracellular] => henicosanoic acid [cytosol]
   Genes: FABP5

781. (No5)
   4.6296e-05 prot_Q6P1M0 [extracellular] + pmet_HMR_0308 [extracellular] => henicosanoic acid [cytosol]
   Genes: SLC27A4

782. (No6)
   4.6296e-05 prot_P51161 [extracellular] + pmet_HMR_0308 [extracellular] => henicosanoic acid [cytosol]
   Genes: FABP6

783. (arm)
   lauric acid => pmet_HMR_0187  (extracellular)
   Genes: SLC27A1 or SLC27A3 or FABP1 or FABP5 or SLC27A4 or FABP6

784. (No1)
   4.6296e-05 prot_Q6PCB7 [extracellular] + pmet_HMR_0187 [extracellular] => lauric acid [cytosol]
   Genes: SLC27A1

785. (arm)
   ATP + H2O + lauric acid => pmet_HMR_0190  (cytosol)
   Genes: CA12 or CA2 or CA9 or NAE1 or AP1G1 or CA5B or CA13

786. (No1)
   6.6138e-11 prot_O43570 [extracellular] + pmet_HMR_0190 [cytosol] => ADP [cytosol] + H+ [cytosol] + lauric acid [extracellular] + Pi [cytosol]
   Genes: CA12

787. (No2)
   6.6138e-11 prot_P00918 [extracellular] + pmet_HMR_0190 [cytosol] => ADP [cytosol] + H+ [cytosol] + lauric acid [extracellular] + Pi [cytosol]
   Genes: CA2

788. (No3)
   6.6138e-11 prot_Q16790 [extracellular] + pmet_HMR_0190 [cytosol] => ADP [cytosol] + H+ [cytosol] + lauric acid [extracellular] + Pi [cytosol]
   Genes: CA9

789. (No4)
   6.6138e-11 prot_Q13564 [extracellular] + pmet_HMR_0190 [cytosol] => ADP [cytosol] + H+ [cytosol] + lauric acid [extracellular] + Pi [cytosol]
   Genes: NAE1

790. (No5)
   pmet_HMR_0190 [cytosol] + 6.6138e-11 prot_O43747 [extracellular] => ADP [cytosol] + H+ [cytosol] + lauric acid [extracellular] + Pi [cytosol]
   Genes: AP1G1

791. (No6)
   6.6138e-11 prot_Q9Y2D0 [extracellular] + pmet_HMR_0190 [cytosol] => ADP [cytosol] + H+ [cytosol] + lauric acid [extracellular] + Pi [cytosol]
   Genes: CA5B

792. (No7)
   6.6138e-11 prot_Q8N1Q1 [extracellular] + pmet_HMR_0190 [cytosol] => ADP [cytosol] + H+ [cytosol] + lauric acid [extracellular] + Pi [cytosol]
   Genes: CA13

793. (No2)
   4.6296e-05 prot_Q5K4L6 [extracellular] + pmet_HMR_0187 [extracellular] => lauric acid [cytosol]
   Genes: SLC27A3

794. (No3)
   4.6296e-05 prot_P07148 [extracellular] + pmet_HMR_0187 [extracellular] => lauric acid [cytosol]
   Genes: FABP1

795. (No4)
   4.6296e-05 prot_Q01469 [extracellular] + pmet_HMR_0187 [extracellular] => lauric acid [cytosol]
   Genes: FABP5

796. (No5)
   4.6296e-05 prot_Q6P1M0 [extracellular] + pmet_HMR_0187 [extracellular] => lauric acid [cytosol]
   Genes: SLC27A4

797. (No6)
   4.6296e-05 prot_P51161 [extracellular] + pmet_HMR_0187 [extracellular] => lauric acid [cytosol]
   Genes: FABP6

798. (arm)
   lignocerate => pmet_HMR_0330  (extracellular)
   Genes: SLC27A1 or SLC27A3 or FABP1 or FABP5 or SLC27A4 or FABP6

799. (No1)
   4.6296e-05 prot_Q6PCB7 [extracellular] + pmet_HMR_0330 [extracellular] => lignocerate [cytosol]
   Genes: SLC27A1

800. (No2)
   4.6296e-05 prot_Q5K4L6 [extracellular] + pmet_HMR_0330 [extracellular] => lignocerate [cytosol]
   Genes: SLC27A3

801. (No3)
   4.6296e-05 prot_P07148 [extracellular] + pmet_HMR_0330 [extracellular] => lignocerate [cytosol]
   Genes: FABP1

802. (No4)
   4.6296e-05 prot_Q01469 [extracellular] + pmet_HMR_0330 [extracellular] => lignocerate [cytosol]
   Genes: FABP5

803. (No5)
   4.6296e-05 prot_Q6P1M0 [extracellular] + pmet_HMR_0330 [extracellular] => lignocerate [cytosol]
   Genes: SLC27A4

804. (No6)
   4.6296e-05 prot_P51161 [extracellular] + pmet_HMR_0330 [extracellular] => lignocerate [cytosol]
   Genes: FABP6

805. (arm)
   lignocerate + Na+ => pmet_HMR_8946  (extracellular)
   Genes: SLC27A1 or SLC27A3 or SLC27A4

806. (No1)
   4.6296e-05 prot_Q6PCB7 [extracellular] + pmet_HMR_8946 [extracellular] => lignocerate [cytosol] + Na+ [cytosol]
   Genes: SLC27A1

807. (No2)
   4.6296e-05 prot_Q5K4L6 [extracellular] + pmet_HMR_8946 [extracellular] => lignocerate [cytosol] + Na+ [cytosol]
   Genes: SLC27A3

808. (No3)
   4.6296e-05 prot_Q6P1M0 [extracellular] + pmet_HMR_8946 [extracellular] => lignocerate [cytosol] + Na+ [cytosol]
   Genes: SLC27A4

809. Lignocerate Transport by FATP (arm)
   ATP [cytosol] + CoA [cytosol] + lignocerate [extracellular] => pmet_LGNCFATPtc [cytosol]
   Genes: SLC27A1 or SLC27A2

810. Lignocerate Transport by FATP (No1)
   4.6296e-05 prot_Q6PCB7 [extracellular] + pmet_LGNCFATPtc [cytosol] => AMP [cytosol] + PPi [cytosol] + tetracosanoyl-CoA [cytosol]
   Genes: SLC27A1

811. HMR_3019
   tetracosanoyl-CoA [cytosol] => tetracosanoyl-CoA [peroxisome]
   Genes: ABCD1

812. (reversible)
   tetracosanoyl-CoA [peroxisome] => tetracosanoyl-CoA [cytosol]
   Genes: ABCD1

813. Lignocerate Transport by FATP (No2)
   0.0095785 prot_O14975 [extracellular] + pmet_LGNCFATPtc [cytosol] => AMP [cytosol] + PPi [cytosol] + tetracosanoyl-CoA [cytosol]
   Genes: SLC27A2

814. (arm)
   linoleate => pmet_HMR_0396  (extracellular)
   Genes: SLC27A1 or SLC27A3 or FABP1 or FABP5 or SLC27A4 or FABP6

815. (No1)
   4.6296e-05 prot_Q6PCB7 [extracellular] + pmet_HMR_0396 [extracellular] => linoleate [cytosol]
   Genes: SLC27A1

816. (No2)
   4.6296e-05 prot_Q5K4L6 [extracellular] + pmet_HMR_0396 [extracellular] => linoleate [cytosol]
   Genes: SLC27A3

817. (No3)
   4.6296e-05 prot_P07148 [extracellular] + pmet_HMR_0396 [extracellular] => linoleate [cytosol]
   Genes: FABP1

818. (No4)
   4.6296e-05 prot_Q01469 [extracellular] + pmet_HMR_0396 [extracellular] => linoleate [cytosol]
   Genes: FABP5

819. (No5)
   4.6296e-05 prot_Q6P1M0 [extracellular] + pmet_HMR_0396 [extracellular] => linoleate [cytosol]
   Genes: SLC27A4

820. (No6)
   4.6296e-05 prot_P51161 [extracellular] + pmet_HMR_0396 [extracellular] => linoleate [cytosol]
   Genes: FABP6

821. HMR 0019
   cholesterol-ester pool [extracellular] => cholesterol-ester pool [lysosome]
   Genes: SCARB1

822. HMR 3597
   cholesterol-ester pool [lysosome] => cholesterol-ester pool [endoplasmic reticulum]

823. HMR_0440
   phytanic acid [extracellular] => phytanic acid [cytosol]

824. HMR_3858
   D-lactate [extracellular] + H+ [extracellular] => D-lactate [cytosol] + H+ [cytosol]
   Genes: SLC16A7 or SLC16A3 or SLC16A1 or SLC16A4 or SLC16A5

825. HMR_8513
   D-lactate [cytosol] + H+ [cytosol] => D-lactate [mitochondria] + H+ [mitochondria]
   Genes: SLC16A1

826. (reversible)
   D-lactate [mitochondria] + H+ [mitochondria] => D-lactate [cytosol] + H+ [cytosol]
   Genes: SLC16A1

827. HMR_4721
   Na+ [extracellular] + pantothenate [extracellular] => Na+ [cytosol] + pantothenate [cytosol]
   Genes: SLC5A6

828. HMR_4885
   H2O [cytosol] => H2O [extracellular]
   Genes: SLC5A1 or AQP5 or AQP3 or AQP1

829. HMR_4896
   O2 [cytosol] => O2 [extracellular]

830. HMR_4911
   3 Na+ [extracellular] + 2 Pi [extracellular] => 3 Na+ [cytosol] + 2 Pi [cytosol]
   Genes: SLC20A1 or SLC20A2

831. HMR_4912
   2 Na+ [extracellular] + Pi [extracellular] => 2 Na+ [cytosol] + Pi [cytosol]
   Genes: SLC20A1 or SLC20A2

832. HMR_4919
   CO2 [cytosol] => CO2 [extracellular]

833. HMR_4996
   glucosamine [extracellular] => glucosamine [cytosol]
   Genes: SLC2A1

834. HMR_5021
   ascorbate [extracellular] + Na+ [extracellular] => ascorbate [cytosol] + Na+ [cytosol]
   Genes: SLC23A2 or SLC23A1

835. HMR_5237
   LDL remnant [extracellular] => LDL remnant [lysosome]

836. HMR_5246
   chylomicron remnant [extracellular] => chylomicron remnant [lysosome]
   Genes: LDLR

837. HMR_5303
   ATP [cytosol] => ATP [extracellular]

838. HMR_5328
   aspartate [extracellular] + Na+ [extracellular] => aspartate [cytosol] + Na+ [cytosol]
   Genes: SLC1A1 or SLC25A20

839. (reversible)
   3-sulfinoalanine [mitochondria] + aspartate [cytosol] => 3-sulfinoalanine [cytosol] + aspartate [mitochondria]
   Genes: SLC25A13 or SLC25A12

840. HMR_3863
   3-sulfinoalanine [cytosol] + aspartate [mitochondria] => 3-sulfinoalanine [mitochondria] + aspartate [cytosol]
   Genes: SLC25A13 or SLC25A12

841. HMR 3864
   3-sulfinoalanine [mitochondria] + glutamate [cytosol] + H+ [inner mitochondria] => 3-sulfinoalanine [cytosol] + glutamate [mitochondria] + H+ [mitochondria]
   Genes: SLC25A13 or SLC25A12

842. HMR_4963
   glutamate [mitochondria] + proline [cytosol] => glutamate [cytosol] + proline [mitochondria]

843. HMR_4931
   cystine [extracellular] + glutamate [cytosol] => cystine [cytosol] + glutamate [extracellular]
   Genes: SLC7A11 and SLC3A2

844. HMR_4932
   glutamate [extracellular] + H+ [extracellular] + K+ [cytosol] + 3 Na+ [extracellular] => glutamate [cytosol] + H+ [cytosol] + K+ [extracellular] + 3 Na+ [cytosol]
   Genes: SLC1A1 or SLC1A7

845. HMR_3825
   aspartate [mitochondria] + glutamate [cytosol] + H+ [inner mitochondria] => aspartate [cytosol] + glutamate [mitochondria] + H+ [mitochondria]
   Genes: SLC25A13 or SLC25A12

846. HMR_5122
   glutamate [cytosol] + H+ [cytosol] => glutamate [mitochondria] + H+ [mitochondria]
   Genes: SLC25A22

847. HMR_5330
   glutamate [extracellular] + Na+ [extracellular] => glutamate [cytosol] + Na+ [cytosol]
   Genes: SLC1A1 or SLC1A7 or SLC25A20

848. Glutamate Intake by System Asct-1 Transporter
   glutamate [extracellular] + Na+ [extracellular] + proline [cytosol] => glutamate [cytosol] + Na+ [cytosol] + proline [extracellular]
   Genes: SLC1A4

849. HMR_5322
   Na+ [extracellular] + proline [extracellular] => Na+ [cytosol] + proline [cytosol]
   Genes: SLC38A1 or SLC38A2 or SLC6A20

850. HMR_5087
   proline [cytosol] => proline [extracellular]
   Genes: SLC7A2 or SLC7A5 or SLC36A1 or SLC7A1 or SLC43A1 or SLC7A7 or SLC43A2

851. HMR_5467
   glycine [cytosol] + proline [extracellular] => glycine [extracellular] + proline [cytosol]
   Genes: SLC7A5

852. HMR_5076
   glycine [extracellular] => glycine [cytosol]
   Genes: SLC7A2 or SLC7A5 or SLC36A1 or SLC7A1 or SLC43A1 or SLC7A7 or SLC43A2

853. HMR_5460
   glycine [cytosol] + serine [extracellular] => glycine [extracellular] + serine [cytosol]
   Genes: SLC7A5 or SLC3A2

854. HMR_5320
   glycine [extracellular] + Na+ [extracellular] => glycine [cytosol] + Na+ [cytosol]
   Genes: SLC38A1 or SLC38A2

855. HMR_5461
   glycine [cytosol] + methionine [extracellular] => glycine [extracellular] + methionine [cytosol]
   Genes: SLC7A5

856. HMR_5458
   alanine [cytosol] + glycine [extracellular] => alanine [extracellular] + glycine [cytosol]
   Genes: SLC7A5 or SLC3A2

857. HMR_5077
   alanine [extracellular] => alanine [cytosol]
   Genes: SLC7A2 or SLC7A5 or SLC36A1 or SLC7A1 or SLC43A1 or SLC7A7 or SLC43A2

858. HMR_5473
   alanine [cytosol] + glutamine [extracellular] => alanine [extracellular] + glutamine [cytosol]
   Genes: SLC7A5 or SLC3A2

859. HMR_5305
   alanine [extracellular] + Na+ [extracellular] => alanine [cytosol] + Na+ [cytosol]
   Genes: SLC7A2 or SLC1A5 or SLC38A1 or SLC1A4 or SLC38A2 or SLC7A1

860. HMR_5474
   alanine [cytosol] + serine [extracellular] => alanine [extracellular] + serine [cytosol]
   Genes: SLC7A5

861. HMR_5307
   alanine [extracellular] + H+ [cytosol] + 2 Na+ [extracellular] => alanine [cytosol] + H+ [extracellular] + 2 Na+ [cytosol]
   Genes: SLC38A5

862. HMR_5475
   alanine [cytosol] + methionine [extracellular] => alanine [extracellular] + methionine [cytosol]
   Genes: SLC7A5

863. HMR_5602
   alanine [extracellular] + glycine [cytosol] + Na+ [extracellular] => alanine [cytosol] + glycine [extracellular] + Na+ [cytosol]
   Genes: SLC7A6 or SLC7A5

864. HMR_5476
   alanine [cytosol] + tryptophan [extracellular] => alanine [extracellular] + tryptophan [cytosol]
   Genes: SLC7A5

865. HMR_5603
   alanine [extracellular] + glutamine [cytosol] + Na+ [extracellular] => alanine [cytosol] + glutamine [extracellular] + Na+ [cytosol]
   Genes: SLC7A6 or SLC1A5

866. HMR_5477
   alanine [cytosol] + phenylalanine [extracellular] => alanine [extracellular] + phenylalanine [cytosol]
   Genes: SLC7A5

867. HMR_5604
   alanine [extracellular] + Na+ [extracellular] + serine [cytosol] => alanine [cytosol] + Na+ [cytosol] + serine [extracellular]
   Genes: SLC7A6 or SLC1A5 or SLC1A4

868. HMR_5478
   alanine [cytosol] + tyrosine [extracellular] => alanine [extracellular] + tyrosine [cytosol]
   Genes: SLC7A5

869. HMR_5605
   alanine [extracellular] + methionine [cytosol] + Na+ [extracellular] => alanine [cytosol] + methionine [extracellular] + Na+ [cytosol]
   Genes: SLC7A6 or SLC7A5

870. HMR_5479
   alanine [cytosol] + cysteine [extracellular] => alanine [extracellular] + cysteine [cytosol]
   Genes: SLC7A5

871. HMR_5606
   alanine [extracellular] + Na+ [extracellular] + tryptophan [cytosol] => alanine [cytosol] + Na+ [cytosol] + tryptophan [extracellular]
   Genes: SLC7A6 or SLC7A5

872. HMR_5480
   alanine [cytosol] + leucine [extracellular] => alanine [extracellular] + leucine [cytosol]
   Genes: SLC7A5

873. HMR_5607
   alanine [extracellular] + Na+ [extracellular] + phenylalanine [cytosol] => alanine [cytosol] + Na+ [cytosol] + phenylalanine [extracellular]
   Genes: SLC7A6 or SLC7A5

874. HMR_5481
   alanine [cytosol] + proline [extracellular] => alanine [extracellular] + proline [cytosol]
   Genes: SLC7A5

875. HMR_5608
   alanine [extracellular] + Na+ [extracellular] + tyrosine [cytosol] => alanine [cytosol] + Na+ [cytosol] + tyrosine [extracellular]
   Genes: SLC7A6 or SLC7A5

876. HMR_5482
   alanine [cytosol] + asparagine [extracellular] => alanine [extracellular] + asparagine [cytosol]
   Genes: SLC7A5

877. HMR_5609
   alanine [extracellular] + cysteine [cytosol] + Na+ [extracellular] => alanine [cytosol] + cysteine [extracellular] + Na+ [cytosol]
   Genes: SLC7A6 or SLC1A5 or SLC1A4

878. HMR_5483
   alanine [cytosol] + valine [extracellular] => alanine [extracellular] + valine [cytosol]
   Genes: SLC7A5

879. HMR_5610
   alanine [extracellular] + leucine [cytosol] + Na+ [extracellular] => alanine [cytosol] + leucine [extracellular] + Na+ [cytosol]
   Genes: SLC7A6 or SLC7A5

880. HMR_5484
   alanine [cytosol] + threonine [extracellular] => alanine [extracellular] + threonine [cytosol]
   Genes: SLC7A5

881. HMR_5611
   alanine [extracellular] + Na+ [extracellular] + proline [cytosol] => alanine [cytosol] + Na+ [cytosol] + proline [extracellular]
   Genes: SLC7A6 or SLC7A5

882. HMR_5485
   alanine [cytosol] + homoserine [extracellular] => alanine [extracellular] + homoserine [cytosol]
   Genes: SLC7A5

883. HMR_5612
   alanine [extracellular] + asparagine [cytosol] + Na+ [extracellular] => alanine [cytosol] + asparagine [extracellular] + Na+ [cytosol]
   Genes: SLC7A6 or SLC1A5

884. HMR_5486
   alanine [cytosol] + isoleucine [extracellular] => alanine [extracellular] + isoleucine [cytosol]
   Genes: SLC7A5

885. HMR_5613
   alanine [extracellular] + Na+ [extracellular] + valine [cytosol] => alanine [cytosol] + Na+ [cytosol] + valine [extracellular]
   Genes: SLC7A6 or SLC7A5

886. HMR_5587
   alanine [cytosol] + glycine [extracellular] + Na+ [extracellular] => alanine [extracellular] + glycine [cytosol] + Na+ [cytosol]
   Genes: SLC7A6 or SLC7A5

887. HMR_5614
   alanine [extracellular] + Na+ [extracellular] + threonine [cytosol] => alanine [cytosol] + Na+ [cytosol] + threonine [extracellular]
   Genes: SLC7A6 or SLC1A5 or SLC1A4

888. HMR_5618
   alanine [cytosol] + glutamine [extracellular] + Na+ [extracellular] => alanine [extracellular] + glutamine [cytosol] + Na+ [cytosol]
   Genes: SLC7A6 or SLC1A5

889. HMR_5615
   alanine [extracellular] + homoserine [cytosol] + Na+ [extracellular] => alanine [cytosol] + homoserine [extracellular] + Na+ [cytosol]
   Genes: SLC7A6 or SLC7A5

890. HMR_5633
   alanine [cytosol] + Na+ [extracellular] + serine [extracellular] => alanine [extracellular] + Na+ [cytosol] + serine [cytosol]
   Genes: SLC7A6 or SLC1A5 or SLC1A4

891. HMR_5616
   alanine [extracellular] + isoleucine [cytosol] + Na+ [extracellular] => alanine [cytosol] + isoleucine [extracellular] + Na+ [cytosol]
   Genes: SLC7A6 or SLC7A5

892. HMR_5648
   alanine [cytosol] + methionine [extracellular] + Na+ [extracellular] => alanine [extracellular] + methionine [cytosol] + Na+ [cytosol]
   Genes: SLC7A6 or SLC7A5

893. HMR_5832
   alanine [extracellular] + lysine [cytosol] + Na+ [extracellular] => alanine [cytosol] + lysine [extracellular] + Na+ [cytosol]
   Genes: SLC7A6

894. HMR_5663
   alanine [cytosol] + Na+ [extracellular] + tryptophan [extracellular] => alanine [extracellular] + Na+ [cytosol] + tryptophan [cytosol]
   Genes: SLC7A6 or SLC7A5

895. HMR_5833
   alanine [extracellular] + arginine [cytosol] + Na+ [extracellular] => alanine [cytosol] + arginine [extracellular] + Na+ [cytosol]
   Genes: SLC7A6

896. HMR_5678
   alanine [cytosol] + Na+ [extracellular] + phenylalanine [extracellular] => alanine [extracellular] + Na+ [cytosol] + phenylalanine [cytosol]
   Genes: SLC7A6

897. HMR_5834
   alanine [extracellular] + Na+ [extracellular] + ornithine [cytosol] => alanine [cytosol] + Na+ [cytosol] + ornithine [extracellular]
   Genes: SLC7A6

898. HMR_5693
   alanine [cytosol] + Na+ [extracellular] + tyrosine [extracellular] => alanine [extracellular] + Na+ [cytosol] + tyrosine [cytosol]
   Genes: SLC7A6

899. HMR_5835
   alanine [extracellular] + histidine [cytosol] + Na+ [extracellular] => alanine [cytosol] + histidine [extracellular] + Na+ [cytosol]
   Genes: SLC7A6

900. HMR_5708
   alanine [cytosol] + cysteine [extracellular] + Na+ [extracellular] => alanine [extracellular] + cysteine [cytosol] + Na+ [cytosol]
   Genes: SLC7A6 or SLC1A5 or SLC1A4

901. HMR_5836
   alanine [extracellular] + citrulline [cytosol] + Na+ [extracellular] => alanine [cytosol] + citrulline [extracellular] + Na+ [cytosol]
   Genes: SLC7A6

902. HMR_5723
   alanine [cytosol] + leucine [extracellular] + Na+ [extracellular] => alanine [extracellular] + leucine [cytosol] + Na+ [cytosol]
   Genes: SLC7A6

903. HMR_6372
   alanine [extracellular] + H+ [extracellular] => alanine [cytosol] + H+ [cytosol]
   Genes: SLC36A1 or SLC36A4

904. HMR_5738
   alanine [cytosol] + Na+ [extracellular] + proline [extracellular] => alanine [extracellular] + Na+ [cytosol] + proline [cytosol]
   Genes: SLC7A6

905. HMR 9605
   alanine [extracellular] + H+ [cytosol] + Na+ [extracellular] => alanine [cytosol] + H+ [extracellular] + Na+ [cytosol]
   Genes: SLC38A5

Subsystem: Transport reactions